EMBL GEMs Neisseria sicca FDAARGOS 260: Central Metabolism
Organism: Neisseria sicca FDAARGOS 260
3 reactions and 2 genes.
The model file names no subsystems; reactions are grouped by the subsystem or pathway that their identifiers have in BiGG, VMH, KEGG or MetaCyc, so a group may be only a fragment of its pathway.

reaction | equation | compartment | EC | gene rule | PMID
Gamma-hydroxybutyrate dehydrogenase (NADPH) | H+ + Nicotinamide adenine dinucleotide phosphate - reduced + Succinic semialdehyde <-> Gamma-hydroxybutyrate + Nicotinamide adenine dinucleotide phosphate | cytosol | 1.1.1.-, 1.1.1. | WP_080614454.1 | -
Isobutyryl-CoA mutase | Butanoyl-CoA <-> Isobutyryl-CoA | cytosol | 5.4.99.13 | - | -
Inositol 2-dehydrogenase | Myo-Inositol + Nicotinamide adenine dinucleotide -> H+ + Nicotinamide adenine dinucleotide - reduced + 2-Inosose | cytosol | 1.1.1.18 | WP_080613683.1 | -

Genes: WP_080614454.1, WP_080613683.1